pyrimidine conversions in Staphylococcus aureus subsp. aureus MW2
Subsystem of Staphylococcus_aureus_subsp._aureus_MW2_SEED_model (yw595/SEED), a genome-scale metabolic model of Staphylococcus aureus subsp. aureus MW2. It holds 29 reactions and 18 genes.

1. ATP:CMP phosphotransferase (rxn00364), EC 2.7.4.14, 2.7.4.25
   ATP + CMP ⇌ ADP + CDP  (cytosol)
   Genes: peg.1366

2. ATP:nucleoside-diphosphate phosphatransferase (rxn00409), EC 2.7.4.6
   ATP + CDP ⇌ ADP + CTP  (cytosol)
   Genes: peg.1358

3. UTP:ammonia ligase(ADP-forming) (rxn00410), EC 6.3.4.2
   ATP + NH3 + UTP ⇌ ADP + Phosphate + CTP + 2 H+  (cytosol)
   Genes: peg.2051

4. 2',3'-Cyclic UMP 3'-nucleotidohydrolase (rxn02522), EC 3.1.4.16
   H2O + 2',3'-Cyclic UMP → 3'-UMP  (cytosol)
   Genes: (peg.905) or (peg.119)

5. ATP:nucleoside-diphosphate phosphatransferase (rxn00515), EC 2.7.4.6
   ATP + IDP ⇌ ADP + ITP  (cytosol)
   Genes: peg.1358

6. 2'-Deoxycytidine 5'-monophosphate phosphohydrolase (rxn01218), EC 3.1.3.5
   H2O + dCMP → Phosphate + H+ + Deoxycytidine  (cytosol)
   Genes: (peg.23) or (peg.806)

7. Deoxycytidine aminohydrolase (rxn01800), EC 3.5.4.5
   H2O + H+ + Deoxycytidine → NH3 + Deoxyuridine  (cytosol)
   Genes: peg.1520

8. ATP:deoxyuridine 5'-phosphotransferase (rxn01518), EC 2.7.1.21
   ATP + Deoxyuridine ⇌ ADP + dUMP  (cytosol)
   Genes: peg.2043

9. 5,10-Methylenetetrahydrofolate:dUMP C-methyltransferase (rxn01520), EC 2.1.1.45
   5-10-Methylenetetrahydrofolate + dUMP → dTMP + Dihydrofolate  (cytosol)
   Genes: peg.1317

10. ATP:dTMP phosphotransferase (rxn01513), EC 2.7.4.9
   ATP + dTMP ⇌ ADP + dTDP  (cytosol)
   Genes: peg.437

11. ATP:nucleoside-diphosphate phosphatransferase (rxn01512), EC 2.7.4.6
   ATP + dTDP ⇌ ADP + TTP  (cytosol)
   Genes: peg.1358

12. ATP:thymidine 5'-phosphotransferase (rxn01143), EC 2.7.1.21
   ATP + Thymidine ⇌ ADP + dTMP  (cytosol)
   Genes: peg.2043

13. Thymidylate 5'-phosphohydrolase (rxn01145), EC 3.1.3.5
   H2O + dTMP → Phosphate + H+ + Thymidine  (cytosol)
   Genes: (peg.23) or (peg.806)

14. ATP:dTMP phosphotransferase (rxn01517), EC 2.7.4.4
   ATP + dUMP ⇌ ADP + dUDP  (cytosol)
   Genes: peg.437

15. ATP:nucleoside-diphosphate phosphatransferase (rxn01678), EC 2.7.4.6
   ATP + dUDP ⇌ ADP + dUTP  (cytosol)
   Genes: peg.1358

16. deoxyuridine:orthophosphate 2-deoxy-D-ribosyltransferase (rxn01799), EC 2.4.2.1
   Phosphate + H+ + Deoxyuridine ⇌ Uracil + deoxyribose-1-phosphate  (cytosol)
   Genes: (peg.2060) or (peg.2060 and peg.2062)

17. UMP:pyrophosphate phosphoribosyltransferase (rxn00711), EC 2.4.2.9
   Uracil + PRPP → PPi + UMP  (cytosol)
   Genes: peg.1081

18. Uridine 5'-monophosphate phosphohydrolase (rxn00708), EC 3.1.3.5
   H2O + UMP → Phosphate + H+ + Uridine  (cytosol)
   Genes: (peg.23) or (peg.806)

19. ATP:nucleoside-phosphate phosphotransferase (rxn00119), EC 2.7.4.4
   ATP + UMP ⇌ ADP + UDP  (cytosol)
   Genes: peg.1366

20. 2',3'-Cyclic CMP 3'-nucleotidohydrolase (rxn02762), EC 3.1.4.16
   H2O + 2',3'-Cyclic CMP → 3'-CMP  (cytosol)
   Genes: (peg.905) or (peg.119)

21. ATP:nucleoside-diphosphate phosphatransferase (rxn00117), EC 2.7.4.6
   ATP + UDP ⇌ ADP + UTP  (cytosol)
   Genes: peg.1358

22. UTP:ammonia ligase(ADP-forming) (rxn00412), EC 6.3.4.2
   H2O + ATP + L-Glutamine + UTP → ADP + Phosphate + L-Glutamate + CTP + 2 H+  (cytosol)
   Genes: peg.2051

23. P1,P4-Bis(5'-nucleosyl)-tetraphosphate nucleotidohydrolase (rxn00714), EC 3.6.1.17
   H2O + UppppU → UTP + UMP  (cytosol)
   Genes: peg.1778

24. TRDR (rxn05289), EC 1.8.1.9
   NADPH + H+ + trdox ⇌ NADP + trdrd  (cytosol)
   Genes: (peg.726) or (peg.2294) or (peg.1368)

25. ATP:CMP phosphotransferase (rxn01219), EC 2.7.4.14, 2.7.4.25
   ATP + dCMP ⇌ ADP + dCDP  (cytosol)
   Genes: peg.1366

26. ATP:nucleoside-diphosphate phosphatransferase (rxn01673), EC 2.7.4.6
   ATP + dCDP ⇌ ADP + dCTP  (cytosol)
   Genes: peg.1358

27. Cytidine-5'-monophosphate phosphohydrolase (rxn00363), EC 3.1.3.5
   H2O + CMP → Phosphate + H+ + Cytidine  (cytosol)
   Genes: (peg.23) or (peg.806)

28. Cytidine:orthophosphate alpha-D-ribosyltransferase (rxn01648), EC 2.4.2.2
   Phosphate + H+ + Cytidine ⇌ Cytosine + Ribose 1-phosphate  (cytosol)
   Genes: peg.2060

29. Cytidine aminohydrolase (rxn01368), EC 3.5.4.5
   H2O + H+ + Cytidine → NH3 + Uridine  (cytosol)
   Genes: peg.1520

Genes: peg.23, peg.806, peg.437, peg.1366, peg.905, peg.119, peg.1358, peg.1317, peg.1520, peg.2043, peg.2060, peg.1778, peg.726, peg.2294, peg.1368, peg.2051, peg.1081, peg.2062